# Fatty acid degradation - Streptomyces sp. JH002
KEGG pathway strj00071
Organism: Streptomyces sp. JH002 (Prokaryotes > Bacteria > Actinomycetota > Streptomyces)
The steps and any description are KEGG's general ones. This genome's genes are matched to them by orthology.
Class: Metabolism > Lipid metabolism

[beta-Oxidation (module M00087, partly present)]
1) Palmitoyl-CoA => trans-Hexadec-2-enoyl-CoA. Palmitoyl-CoA + FAD <=> trans-Hexadec-2-enoyl-CoA + FADH2 (R01279, EC 1.3.3.6). Catalysed by acyl-CoA oxidase: H7827_03370.
2) trans-Hexadec-2-enoyl-CoA <=> (S)-3-Hydroxyhexadecanoyl-CoA. (S)-3-Hydroxyhexadecanoyl-CoA <=> trans-Hexadec-2-enoyl-CoA + H2O (R04738, EC 4.2.1.17). Catalysed by enoyl-CoA hydratase: H7827_06640.
3) (S)-3-Hydroxyhexadecanoyl-CoA <=> 3-Oxopalmitoyl-CoA. Reaction R04737. No gene is listed for this step.
4) 3-Oxopalmitoyl-CoA <=> Tetradecanoyl-CoA + Acetyl-CoA. Tetradecanoyl-CoA + Acetyl-CoA <=> CoA + 3-Oxopalmitoyl-CoA (R03991, EC 2.3.1.16). Catalysed by acetyl-CoA acyltransferase: H7827_04690.
5) Tetradecanoyl-CoA => trans-Tetradec-2-enoyl-CoA. Tetradecanoyl-CoA + FAD <=> trans-Tetradec-2-enoyl-CoA + FADH2 (R03990, EC 1.3.3.6). Catalysed by acyl-CoA oxidase: H7827_03370.
6) trans-Tetradec-2-enoyl-CoA <=> (S)-3-Hydroxytetradecanoyl-CoA. (S)-3-Hydroxytetradecanoyl-CoA <=> trans-Tetradec-2-enoyl-CoA + H2O (R04740, EC 4.2.1.17). Catalysed by enoyl-CoA hydratase: H7827_06640.
7) (S)-3-Hydroxytetradecanoyl-CoA <=> 3-Oxotetradecanoyl-CoA. Reaction R04739. No gene is listed for this step.
8) 3-Oxotetradecanoyl-CoA <=> Lauroyl-CoA + Acetyl-CoA. Lauroyl-CoA + Acetyl-CoA <=> CoA + 3-Oxotetradecanoyl-CoA (R03858, EC 2.3.1.16). Catalysed by acetyl-CoA acyltransferase: H7827_04690.
9) Lauroyl-CoA => 2-trans-Dodecenoyl-CoA. Lauroyl-CoA + FAD <=> 2-trans-Dodecenoyl-CoA + FADH2 (R03857, EC 1.3.3.6). Catalysed by acyl-CoA oxidase: H7827_03370.
10) 2-trans-Dodecenoyl-CoA <=> (S)-3-Hydroxydodecanoyl-CoA. (S)-3-Hydroxydodecanoyl-CoA <=> 2-trans-Dodecenoyl-CoA + H2O (R04170, EC 4.2.1.17). Catalysed by enoyl-CoA hydratase: H7827_06640.
11) (S)-3-Hydroxydodecanoyl-CoA <=> 3-Oxododecanoyl-CoA. Reaction R04741. No gene is listed for this step.
12) 3-Oxododecanoyl-CoA <=> Decanoyl-CoA + Acetyl-CoA. Decanoyl-CoA + Acetyl-CoA <=> CoA + 3-Oxododecanoyl-CoA (R04742, EC 2.3.1.16). Catalysed by acetyl-CoA acyltransferase: H7827_04690.
13) Decanoyl-CoA => trans-Dec-2-enoyl-CoA. Decanoyl-CoA + FAD <=> trans-Dec-2-enoyl-CoA + FADH2 (R04754, EC 1.3.3.6). Catalysed by acyl-CoA oxidase: H7827_03370.
14) trans-Dec-2-enoyl-CoA <=> (S)-Hydroxydecanoyl-CoA. (S)-Hydroxydecanoyl-CoA <=> trans-Dec-2-enoyl-CoA + H2O (R04744, EC 4.2.1.17). Catalysed by enoyl-CoA hydratase: H7827_06640.
15) (S)-Hydroxydecanoyl-CoA <=> 3-Oxodecanoyl-CoA. Reaction R04743. No gene is listed for this step.
16) 3-Oxodecanoyl-CoA <=> Octanoyl-CoA + Acetyl-CoA. Octanoyl-CoA + Acetyl-CoA <=> CoA + 3-Oxodecanoyl-CoA (R03778, EC 2.3.1.16). Catalysed by acetyl-CoA acyltransferase: H7827_04690.
17) Octanoyl-CoA => trans-Oct-2-enoyl-CoA. Octanoyl-CoA + FAD <=> trans-Oct-2-enoyl-CoA + FADH2 (R03777, EC 1.3.3.6). Catalysed by acyl-CoA oxidase: H7827_03370.
18) trans-Oct-2-enoyl-CoA <=> (S)-3-Hydroxyoctanoyl-CoA. (S)-3-Hydroxyoctanoyl-CoA <=> trans-Oct-2-enoyl-CoA + H2O (R04746, EC 4.2.1.17). Catalysed by enoyl-CoA hydratase: H7827_06640.
19) (S)-3-Hydroxyoctanoyl-CoA <=> 3-Oxooctanoyl-CoA. Reaction R04745. No gene is listed for this step.
20) 3-Oxooctanoyl-CoA <=> Hexanoyl-CoA + Acetyl-CoA. Hexanoyl-CoA + Acetyl-CoA <=> CoA + 3-Oxooctanoyl-CoA (R04747, EC 2.3.1.16). Catalysed by acetyl-CoA acyltransferase: H7827_04690.
21) Hexanoyl-CoA => trans-Hex-2-enoyl-CoA. Hexanoyl-CoA + FAD <=> trans-Hex-2-enoyl-CoA + FADH2 (R04751, EC 1.3.3.6). Catalysed by acyl-CoA oxidase: H7827_03370.
22) trans-Hex-2-enoyl-CoA <=> (S)-Hydroxyhexanoyl-CoA. (S)-Hydroxyhexanoyl-CoA <=> trans-Hex-2-enoyl-CoA + H2O (R04749, EC 4.2.1.17). Catalysed by enoyl-CoA hydratase: H7827_06640.
23) (S)-Hydroxyhexanoyl-CoA <=> 3-Oxohexanoyl-CoA. Reaction R04748. No gene is listed for this step.
24) 3-Oxohexanoyl-CoA <=> Butanoyl-CoA + Acetyl-CoA. Acetyl-CoA + Butanoyl-CoA <=> CoA + 3-Oxohexanoyl-CoA (R01177, EC 2.3.1.16, 2.3.1.9). Catalysed by acetyl-CoA C-acetyltransferase: H7827_07065, H7827_19160; acetyl-CoA acyltransferase: H7827_04690.
25) Butanoyl-CoA => Crotonoyl-CoA. Butanoyl-CoA + FAD <=> FADH2 + Crotonoyl-CoA (R01175, EC 1.3.3.6). Catalysed by acyl-CoA oxidase: H7827_03370.
26) Crotonoyl-CoA <=> (S)-3-Hydroxybutanoyl-CoA. (S)-3-Hydroxybutanoyl-CoA <=> Crotonoyl-CoA + H2O (R03026, EC 4.2.1.17). Catalysed by enoyl-CoA hydratase: H7827_06640.
27) (S)-3-Hydroxybutanoyl-CoA <=> Acetoacetyl-CoA. Reaction R01975. No gene is listed for this step.
28) Acetoacetyl-CoA <=> Acetyl-CoA. 2 Acetyl-CoA <=> CoA + Acetoacetyl-CoA (R00238, EC 2.3.1.16, 2.3.1.9). Catalysed by acetyl-CoA C-acetyltransferase: H7827_07065, H7827_19160; acetyl-CoA acyltransferase: H7827_04690.

[Further reactions]
* Hexadecanoic acid <=> Palmitoyl-CoA. ATP + Hexadecanoic acid + CoA <=> AMP + Palmitoyl-CoA + Diphosphate (R01280, EC 6.2.1.3). Catalysed by long-chain-fatty-acid---CoA ligase: H7827_00230, H7827_03295, H7827_12760, H7827_17230, H7827_21040.
* Glutaryl-CoA => Crotonoyl-CoA. Glutaryl-CoA + FAD <=> FADH2 + Crotonoyl-CoA + CO2 (R02487, EC 1.3.8.6). Catalysed by glutaryl-CoA dehydrogenase: H7827_24975.
* Primary alcohol <=> Aldehyde. Primary alcohol + NAD+ <=> Aldehyde + NADH + H+ (R00623, EC 1.1.1.1). Catalysed by alcohol dehydrogenase, propanol-preferring: H7827_01105, H7827_06325, H7827_24070.
* Aldehyde <=> Fatty acid. Aldehyde + NAD+ + H2O <=> Fatty acid + NADH + H+ (R00631, EC 1.2.1.3). Catalysed by aldehyde dehydrogenase (NAD+): H7827_10460.
* Oxidized rubredoxin => Reduced rubredoxin. 2 Reduced rubredoxin + NAD+ + H+ <=> 2 Oxidized rubredoxin + NADH (R02000, EC 1.18.1.3). Catalysed by 3-phenylpropionate/trans-cinnamate dioxygenase ferredoxin reductase component: H7827_21480, H7827_23455.

[Modules complete in this genome]
* beta-Oxidation, acyl-CoA synthesis (M00086)
